AGORA 1.03 Acinetobacter radioresistens NIPH 2130: Arginine and proline metabolism
Organism: Acinetobacter radioresistens NIPH 2130
25 reactions and 31 genes.

reaction | equation | compartment | EC | gene rule | PMID
1P4H2CBXLAH: 1-Pyrroline-4-hydroxy-2-carboxylate aminohydrolase (decyclizing) | 1-Pyrroline-4-hydroxy-2-carboxylate + H2O + H+ <=> 2,5-Dioxopentanoate + Ammonium | cytosol | - | g.31202.CDS.934 | -
ACOCT: N-acetylornithine carbamoyltransferase | N(2)-acetyl-L-ornithine + Carbamoyl phosphate => N-Acetyl-L-citrulline + phosphate | cytosol | - | 1217674.3.peg.323 | -
ACOTA: acetylornithine transaminase | N(2)-acetyl-L-ornithine + 2-Oxoglutarate <=> 2-acetamido-5-oxopentanoate + L-glutamate(1-) | cytosol | 2.6.1.11 | 1217674.3.peg.552 | -
GLU5K: glutamate 5-kinase | ATP + L-glutamate(1-) => ADP + L-Glutamate 5-phosphate | cytosol | 2.7.2.11 | 1217674.3.peg.2517 | -
G5SDr: Glutamate-5-semialdehyde dehydrogenase, reversible | L-Glutamate 5-phosphate + H+ + NADPH <=> L-Glutamate 5-semialdehyde + NADP+ + phosphate | cytosol | - | 1217674.3.peg.1175 | -
ORNTAC: ornithine transacetylase | N(2)-acetyl-L-ornithine + L-glutamate(1-) <=> N-acetyl-L-glutamate(2-) + Ornithine | cytosol | 2.3.1.35 | 1217674.3.peg.2059 | -
ACGK: acetylglutamate kinase | N-acetyl-L-glutamate(2-) + ATP => N-acetyl-L-gamma-glutamyl phosphate(3-) + ADP | cytosol | 2.7.2.8 | 1217674.3.peg.2238 | -
HYPSUCORNS: putative succinylornthine synthesis (hypothetical reaction) | Ornithine + Succinate => H2O + N2-Succinyl-L-ornithine | cytosol | - | - | -
SOTA: Succinylornithine transaminase | 2-Oxoglutarate + N2-Succinyl-L-ornithine => L-glutamate(1-) + N2-Succinyl-L-glutamate 5-semialdehyde | cytosol | 2.6.1.81 | g.31202.CDS.2315 | -
SGSAD: Succinylglutamic semialdehyde dehydrogenase | H2O + NAD+ + N2-Succinyl-L-glutamate 5-semialdehyde => 2 H+ + NADH + N2-Succinyl-L-glutamate | cytosol | 1.2.1.71 | g.31202.CDS.2454 | -
SGDS: Succinylglutamate desuccinylase | H2O + N2-Succinyl-L-glutamate => L-glutamate(1-) + Succinate | cytosol | 3.5.1.96 | g.31202.CDS.2180 or g.31202.CDS.2180 | -
SUCORNTC: N-succinyl-L-ornithine transcarbamylase | Carbamoyl phosphate + N2-Succinyl-L-ornithine => phosphate + N-succinyl-L-citrulline | cytosol | - | - | -
SUCCITRDSs: N-succinyl-L-citrulline desuccinylase (spontaneous) | H2O + N-succinyl-L-citrulline => L-citrulline + H+ + Succinate | cytosol | - | - | -
ALPHNH: allophanate hydrolase | Allophanate + H2O + 3 H+ => 2 CO2 + 2 Ammonium | cytosol | 3.5.1.54 | g.31202.CDS.898 | -
AST: Arginine succinyltransferase | L-argininium(1+) + Succinyl-CoA => CoA + H+ + N2-Succinyl-L-arginine | cytosol | 2.3.1.109 | g.31202.CDS.2841 | -
SADH: Succinylarginine dihydrolase | 2 H2O + 2 H+ + N2-Succinyl-L-arginine => CO2 + 2 Ammonium + N2-Succinyl-L-ornithine | cytosol | 3.5.3.23 | g.31202.CDS.2039 | -
EHGLAT: L-Erythro-4-Hydroxyglutamate:2-Oxoglutarate Aminotransferase | 2-Oxoglutarate + erythro-4-hydroxy-L-glutamate(1-) => 4-hydroxy-2-oxoglutarate(2-) + L-glutamate(1-) | cytosol | 2.6.1.23 | g.31202.CDS.2101 or g.31202.CDS.1657 or g.31202.CDS.683 or g.31202.CDS.2056 or g.31202.CDS.273 or g.31202.CDS.1229 | -
GGGABADr: gamma-glutamyl-gamma aminobutyric acid dehydrogenase | gamma-glutamyl-gamma-butyraldehyde + H2O + NADP+ <=> gamma-glutamyl-gamma aminobutyric acid + 2 H+ + NADPH | cytosol | 1.2.1.- | g.31202.CDS.1904 | -
GGGABARr: Gamma-glutamyl-gamma aminobutyric acid dehydrogenase, NAD | gamma-glutamyl-gamma-butyraldehyde + H2O + NAD+ <=> gamma-glutamyl-gamma aminobutyric acid + 2 H+ + NADH | cytosol | - | g.31202.CDS.1904 | -
MTAN: methylthioadenosine nucleosidase | 5-Methylthioadenosine + H2O => 5-Methylthio-D-ribose + Adenine | cytosol | 3.2.2.16, 3.2.2.9 | g.31202.CDS.1105 and g.31202.CDS.1105 | -
P5CRyr: L-ProlineNADP+ 5-oxidoreductase | NADP+ + L-proline <=> 1-Pyrroline-5-carboxylate + 2 H+ + NADPH | cytosol | - | 1217674.3.peg.1025 | -
PRO1x: L-ProlineNAD+ 5-Oxidoreductase | NAD+ + L-proline => 1-Pyrroline-5-carboxylate + 2 H+ + NADH | cytosol | 1.5.1.2, 1.5.99.8 | g.31202.CDS.1222 | -
PROD2: Proline Dehydrogenase | FAD + L-proline => 1-Pyrroline-5-carboxylate + FADH2 + H+ | cytosol | 1.5.-.-, 1.5.99.8 | g.31202.CDS.760 | -
PROD3: Proline dehydrogenase (trans-4-Hydroxy-L-proline) | trans-4-hydroxy-L-proline + FAD <=> L-1-Pyrroline-3-hydroxy-5-carboxylate + FADH2 + H+ | cytosol | - | g.31202.CDS.760 | -
UREA: urease | H2O + 2 H+ + Urea => CO2 + 2 Ammonium | cytosol | 3.5.1.5 | (g.31202.CDS.2110 and g.31202.CDS.1968 and g.31202.CDS.2790) or (g.31202.CDS.2321 and g.31202.CDS.2739 and g.31202.CDS.2883 and g.31202.CDS.2673) | -